Starch and sucrose metabolism in Gardnerella vaginalis
Subsystem of 2702.436 (emmamglass/bacterialvaginosis_interactions), a genome-scale metabolic model of Gardnerella vaginalis. It holds 12 reactions and 14 genes.
The model file names no subsystems; reactions are grouped by the subsystem or pathway that their identifiers have in BiGG, VMH, KEGG or MetaCyc, so a group may be only a fragment of its pathway.
Gene identifiers with a prefix, such as gvh:HMPREF9231_0024, appear to be sequence matches in KEGG and can belong to other species.

- Glucose-1-phosphate + Amylose <=> Starch + Phosphate in the cytosol. 1,4-alpha-D-Glucan:orthophosphate alpha-D-glucosyltransferase (EC 2.4.1.1), encoded by gvh:HMPREF9231_0024 or thf:MA03_05655 or gvg:HMPREF0421_20237 or gvg:HMPREF0421_21288 or gva:HMPREF0424_0610 or cpf:CPF_1087 or gvg:HMPREF0421_21227 or gvh:HMPREF9231_1311.
- Maltose <=> TRHL in the cytosol. Maltose alpha-D-glucosylmutase (EC 5.4.99.16), encoded by gvg:HMPREF0421_20243.
- beta-D-Glucose 1-phosphate <=> beta-D-Glucose 6-phosphate in the cytosol. beta-D-Glucose 1-phosphate 1,6-phosphomutase (EC 5.4.2.6), encoded by aarg:Aargi30884_05980.
- H2O + Maltose <=> 2 ALPHA-D-GLUCOSE in the cytosol. maltose glucohydrolase (EC 3.2.1.20), encoded by gwc:GWCH70_0704.
- H2O + Sucrose <=> ALPHA-D-GLUCOSE + FRUCTOSE in the cytosol. R06088 (EC 3.2.1.20, 3.2.1.26, 3.2.1.48), encoded by gwc:GWCH70_0704.
- Brachiose + H2O <=> beta-D-Glucose + ALPHA-D-GLUCOSE in the cytosol. Isomaltose 6-alpha-D-glucanohydrolase (EC 3.2.1.10), encoded by gvh:HMPREF9231_0082.
- CELB + H2O <=> 2 beta-D-Glucose in the cytosol. Cellobiose Glucohydrolase (EC 3.2.1.21), encoded by now:GBF35_11770.
- H2O + Cellopentaose <=> Cellotetraose + ALPHA-D-GLUCOSE in the cytosol. 1,4-beta-D-Glucan glucohydrolase (EC 3.2.1.74), no gene assigned.
- H2O + Celloheptaose <=> Cellohexaose + ALPHA-D-GLUCOSE in the cytosol. 1,4-beta-D-Glucan glucohydrolase (EC 3.2.1.74), no gene assigned.
- Cellohexaose + H2O <=> Cellopentaose + D-Glucose in the cytosol. 1,4-beta-D-Glucan glucohydrolase (EC 3.2.1.74), no gene assigned.
- D-Glucoside + H2O <=> ROH + D-Glucose in the cytosol. D-Glucoside glucohydrolase (EC 3.2.1.21), encoded by now:GBF35_11770.
- FRUCTOSE + ATP <=> ADP + H+ + 6-O-phosphonato-beta-D-fructofuranose in the cytosol. Hexokinase (EC 2.7.1.1, 2.7.1.4), encoded by gvh:HMPREF9231_0350.